AGORA2 Salmonella enterica subsp enterica serovar Paratyphi A str ATCC 9150, a genome-scale metabolic model of Salmonella enterica subsp enterica serovar Paratyphi A str ATCC 9150: subsystems with one or two reactions

1. Salicylate hydroxylase (EC 1.14.13.1)
   1-Hydroxy-2-naphthoate + 2 H+ + NADH + O2 -> 1,2-Naphthalenediol + CO2 + H2O + NAD+  (cytosol)
   Genes: WP_000150108.1
2. salicylate,NADH:oxygen oxidoreductase (1-hydroxylating, decarboxylating), EC 1.14.13.1
   H+ + NADH + O2 + Salicylic acid, o-Hydroxybenzoic acid -> Catechol + CO2 + H2O + NAD+  (cytosol)
   Genes: WP_000150108.1
Subsystem: Polycyclic aromatic hydrocarbon degradation

1. (3S)-3-Hydroxyacyl-CoA:NAD+ oxidoreductase
   (Hydroxymethylphenyl)succinyl-CoA + NAD+ <-> Benzoylsuccinyl-CoA + H+ + NADH  (cytosol)
   Genes: SEEPA511_RS16845
2. 4-Carboxymethyl-4-methylbut-2-en-1,4-olide methylmutase
   4-Methylmuconolactone <-> 3-Methylmuconolactone  (cytosol)
   Genes: WP_000098736.1
Subsystem: Toluene degradation

1. 3-Hydroxypropionyl-CoA hydro-lyase
   3-hydroxypropanoyl-CoA(4-) <-> H2O + acryloyl-CoA(4-)  (cytosol)
   Genes: SEEPA511_RS16845 or (WP_001069121.1 or SEEPA511_RS14215)
Subsystem: Carbon fixation pathways in prokaryotes

1. 2-Aminobut-2-enoate aminohydrolase (spontaneous)
   2-Aminobut-2-enoate + H2O <-> 2-Oxobutanoate + Ammonium  (cytosol)
   Genes: SEEPA511_RS14565
Subsystem: Glycine, serine and threonine metabolism

1. 2 aminoethylphosphonate pyruvate transaminase, EC 2.6.1.37
   (2-Aminoethyl)phosphonate + Pyruvate -> L-alanine + Phosphonoacetaldehyde  (cytosol)
   Genes: SEEPA511_RS06935
Subsystem: Phosphonate and phosphinate metabolism

1. 4IV-alpha-N-acetyl-D-glucosaminyltransferase
   beta-D-Glucuronyl-1,3-D-galactosylproteoglycan + UDP-N-acetyl-alpha-D-glucosamine(2-) <-> alpha-N-Acetyl-D-glucosaminyl-(1->4)-beta-D-glucuronosyl-(1->3)- beta-D-galactosyl-(1->3)-beta-D-galactosyl-(1->4)-beta-D- xylos... <Preview truncated at 128 characters> + H+ + UDP  (cytosol)
   Genes: WP_000016620.1
Subsystem: Heparan sulfate degradation

1. biuret amidohydrolase
   Biuret + H2O <-> Allophanate + Ammonium  (cytosol)
   Genes: SEEPA511_RS02170 or WP_000114987.1
2. Biuret amidohydrolase
   Biuret + H2O + H+ <-> CO2 + Ammonium + Urea  (cytosol)
   Genes: SEEPA511_RS02170 or WP_000114987.1
Subsystem: Atrazine degradation

1. Benzamide diffusion extracellular to periplasm
   Benzamide [extracellular space] <-> Benzamide [periplasm]
Subsystem: Transport, extracellular

1. 1,2-dihydrodihydroxybenzoate dehydrogenase, EC 1.3.1.25
   cis-1,2-dihydroxycyclohexa-3,5-diene-1-carboxylate + NAD+ -> Catechol + CO2 + H+ + NADH  (cytosol)
   Genes: WP_001112172.1
2. 4-Carboxy-2-hydroxymuconate semialdehyde Hydrolase
   4-Carboxy-2-hydroxymuconate semialdehyde + H2O <-> 4-Carboxy-2-oxo-4-pentenoate + Formate + H+  (cytosol)
   Genes: SEEPA511_RS14935
Subsystem: Benzoate degradation

1. (3S)-citryl-CoA oxaloacetate-lyase (acetyl-CoA-forming)
   (3S)-Citryl-CoA <-> Acetyl-CoA + H+ + Oxaloacetate  (cytosol)
   Genes: SEEPA511_RS10675 or WP_000478651.1
Subsystem: C5-branched dibasic acid metabolism

1. Cytochrome c peroxidase, EC 1.11.1.5
   2 Ferrocytochrome C + Hydrogen peroxide + 2 H+ -> 2 Ferricytochrome c + 2 H2O  (cytosol)
   Genes: WP_000724466.1
2. Inorganic Diphosphatase, EC 3.6.1.1
   H2O + Diphosphate -> H+ + 2 phosphate  (cytosol)
   Genes: (WP_000055079.1 or SEEPA511_RS20170) or WP_001231952.1
Subsystem: Oxidative phosphorylation

1. isochorismatase, EC 3.3.2.1
   H2O + Isochorismate -> 2,3-Dihydro-2,3-dihydroxybenzoate + Pyruvate  (cytosol)
   Genes: SEEPA511_RS07755 or WP_001007166.1
2. 2,3-dihydro-2,3-dihydroxybenzoate dehydrogenase, EC 1.3.1.28
   2,3-Dihydro-2,3-dihydroxybenzoate + NAD+ <-> 2,3-Dihydroxybenzoate + H+ + NADH  (cytosol)
   Genes: SEEPA511_RS07760
Subsystem: Biosynthesis of siderophore group nonribosomal peptides

1. 2,6-dihydroxypseudooxynicotine hydrolase
   2,6-Dihydroxypseudooxynicotine + H2O <-> 2,6-Dihydroxypyridine + 4-Methylaminobutyrate + H+  (cytosol)
   Genes: SEEPA511_RS14935
2. 2,3-Dimethylmalate pyruvate-lyase
   2,3-Dimethylmalate <-> Propionate + Pyruvate  (cytosol)
   Genes: WP_000640013.1
Subsystem: Nicotine degradation

1. glutamyl-tRNA reductase, EC 1.2.1.70
   L-Glutamyl-tRNA(Glu) + H+ + NADPH -> L-Glutamate 1-semialdehyde + NADP+ + tRNA (Glu)  (cytosol)
   Genes: WP_000173208.1 or SEEPA511_RS13615
2. Glutamyl-tRNA synthetase, EC 6.1.1.17
   ATP + L-glutamate + tRNA (Glu) -> AMP + L-Glutamyl-tRNA(Glu) + Diphosphate  (cytosol)
   Genes: SEEPA511_RS17015
Subsystem: tRNA Charging

1. Hg:NADP+ oxidoreductase
   Mercury + NADP+ <-> H+ + Hg2+ + NADPH  (cytosol)
   Genes: SEEPA511_RS15060
Subsystem: Inorganic ion metabolism

1. 2-Hydroxy-6-oxo-7-methylocta-2,4-dienoate acylhydrolase
   2-Hydroxy-6-oxo-7-methylocta-2,4-dienoate + H2O <-> H+ + Isobutyrate, 2-Methylpropanoate + 2-Oxopent-4-enoate  (cytosol)
   Genes: SEEPA511_RS14935
2. 2-hydroxymuconic semi-aldehyde (m-xylene)
   Acetate + H+ + 2-Oxopent-4-enoate <-> 2-Hydroxy-6-oxo-hept-2,4-dienoate + H2O  (cytosol)
   Genes: SEEPA511_RS14935
Subsystem: Xylene degradation

1. Glutathione Peroxidase, EC 1.11.1.9
   5(S)-HPETE(1-) + 2 Reduced glutathione -> 5(S)-HETE + Oxidized glutathione + H2O  (cytosol)
   Genes: SEEPA511_RS11460 or WP_001181565.1
Subsystem: Arachidonic acid metabolism

1. [Protein]-L-serine epimerase
   Protein serine <-> [Protein]-D-serine  (cytosol)
   Genes: WP_000201804.1 or SEEPA511_RS21775
2. ATP:protein-L-histidine N(pi)-phosphotransferase
   ATP + Protein histidine -> ADP + H+ + Protein N-pros-phosphohistidine  (cytosol)
   Genes: WP_000095693.1 or SEEPA511_RS16580 or WP_000120640.1 or SEEPA511_RS03020
Subsystem: Histone phosphorylation

1. cis-2-Methyl-5-isopropylhexa-2,5-dienal dehydrogenase
   cis-2-Methyl-5-isopropylhexa-2,5-dienal + H2O + NAD+ <-> cis-2-Methyl-5-isopropylhexa-2,5-dienoic acid + 2 H+ + NADH  (cytosol)
   Genes: WP_000799940.1 or WP_001289141.1 or SEEPA511_RS01555
2. trans-2-Methyl-5-isopropylhexa-2,5-dienal dehydrogenase
   H2O + NAD+ + trans-2-Methyl-5-isopropylhexa-2,5-dienal <-> 2 H+ + NADH + trans-2-Methyl-5-isopropylhexa-2,5-dienoic acid  (cytosol)
   Genes: WP_000799940.1 or WP_001289141.1 or SEEPA511_RS01555
Subsystem: Limonene and pinene degradation

1. Ornithine racemase
   Ornithine <-> D-ornithinium(1+)  (cytosol)
   Genes: SEEPA511_RS16845
Subsystem: D-Arginine and D-ornithine metabolism

1. Oxalate:CoA ligase (AMP-forming), EC 6.2.1.8
   ATP + CoA + H+ + oxalate(2-) <-> AMP + oxalyl-CoA + Diphosphate  (cytosol)
   Genes: WP_023211898.1 or SEEPA511_RS14965
Subsystem: Oxalate metabolism

1. (Z)-phenylacetaldehyde-oxime hydro-lyase
   (Z)-Phenylacetaldehyde oxime <-> Benzyl cyanide + H2O  (cytosol)
   Genes: SEEPA511_RS21310 or WP_000976817.1 or SEEPA511_RS21885
Subsystem: Cyanoamino acid metabolism

1. phosphonoacetaldehyde hydrolase, EC 3.11.1.1
   H2O + Phosphonoacetaldehyde -> Acetaldehyde + phosphate  (cytosol)
   Genes: WP_011233114.1 or SEEPA511_RS06940
Subsystem: Aminophosphonate metabolism

1. (R)-Pantetheine Amidohydrolase, EC 3.5.1.92
   H2O + pantetheine -> cysteaminium + (R)-Pantothenate  (cytosol)
   Genes: WP_000368463.1 or SEEPA511_RS11270
2. ATP:Pantothenate 4-Phosphotransferase, EC 2.7.1.33
   N-[(R)-pantothenoyl]-L-cysteinate + ATP <-> N-((R)-4-Phosphopantothenoyl)-L-cysteine + ADP + H+  (cytosol)
   Genes: SEEPA511_RS21730
Subsystem: CoA catabolism

1. RE1944, EC 2.3.1.65
   ATP + Lipoate <-> lipoyl-AMP(1-) + Diphosphate  (cytosol)
   Genes: SEEPA511_RS19445 or SEEPA511_RS19450
Subsystem: Lipoate metabolism

1. RE3270C
   H2O + 1-phosphatidyl-1D-myo-inositol 3-phosphate(3-) <-> 1-phosphatidyl-1D-myo-inositol(1-) + phosphate  (cytosol)
   Genes: WP_000106855.1
Subsystem: Phosphatidylinositol phosphate metabolism

1. Sedoheptulose 1,7-bisphosphate 1-phosphohydrolase
   H2O + Sedoheptulose 1,7-bisphosphate -> phosphate + Sedoheptulose 7-phosphate  (cytosol)
   Genes: SEEPA511_RS15185
Subsystem: Carbon fixation in photosynthetic organisms

1. S-Adenosyl-L-methionine:unsaturated-phospholipid methyltransferase
   S-Adenosyl-L-methionine + Phospholipid olefinic fatty acid <-> S-Adenosyl-L-homocysteine + H+ + Phospholipid methylene fatty acid  (cytosol)
   Genes: SEEPA511_RS22590
2. tetrahydropalmatine:oxygen oxidoreductase
   H+ + 2 O2 + Tetrahydropalmatine -> 2 Hydrogen peroxide + Palmatine  (cytosol)
   Genes: WP_000291723.1
Subsystem: Isoquinoline alkaloid biosynthesis

1. Se-Adenosylselenohomocysteine Hydrolase, EC 3.3.1.1
   H2O + Se-Adenosylselenohomocysteine -> Adenosine + Selenohomocysteine  (cytosol)
   Genes: WP_001007166.1
2. Selenophosphate Synthase, EC 2.7.9.3
   ATP + H2O + Selenide -> AMP + phosphate + Selenophosphate  (cytosol)
   Genes: SEEPA511_RS11215 or WP_000434523.1
Subsystem: Selenoamino acid metabolism

1. Alcohol Dehydrogenase Bile Acid Biosynthesis
   NAD+ + 5beta-cholestane-3alpha,7alpha,26-triol <-> H+ + NADH + 3alpha,7alpha-dihydroxy-5beta-cholestan-26-al  (cytosol)
   Genes: SEEPA511_RS19905 or WP_000152556.1 or SEEPA511_RS13450 or SEEPA511_RS12510
Subsystem: Bile acid synthesis